One subsystem of universal_model (complicatedZ/CGP), a genome-scale metabolic model of an organism or community that the file does not name: 48 reactions and 27 genes.

1. oxidoreductase, EC 1.14.13.-
   NADPH + O2 + 2-Octaprenyl-3-methyl-6-methoxy-1,4-benzoquinone => H2O + NADP+ + 2-Octaprenyl-3-methyl-5-hydroxy-6-methoxy-1,4-benzoquinone  (cytosol)
   Genes: g.23271.CDS.1760 or g.23271.CDS.283

2. 3-demethylubiquinone-9 3-o-methyltransferase, EC 2.1.1.64
   S-Adenosyl-L-methionine + 2-Octaprenyl-3-methyl-5-hydroxy-6-methoxy-1,4-benzoquinone <=> S-Adenosyl-L-homocysteine + Ubiquinone-8  (cytosol)
   Genes: 575584.3.3259_11.peg or 575584.3.3259_11.peg

3. S-adenosylmethione:2-demthylmenaquinone methyltransferase (menaquinone 8)
   2-Demethylmenaquinone 8 + S-Adenosyl-L-methionine <=> S-Adenosyl-L-homocysteine + H+ + Menaquinone 8  (cytosol)

4. 2-heptaprenyl-1,4-naphthoquinone methyltransferase (EC 2.1.1.163), EC 2.1.1.-
   S-Adenosyl-L-methionine + Demethylphylloquinone <=> S-Adenosyl-L-homocysteine + H+ + phylloquinone  (cytosol)
   Genes: g.210980.CDS.1169

5. S-adenosylmethione,2-demthylmenaquinone methyltransferase (menaquinone 7)
   S-Adenosyl-L-homocysteine + NADP+ + Menaquinol 7 => S-Adenosyl-L-methionine + NADPH + 2-Demethylmenaquinone 7  (cytosol)

6. 1,4-dihydroxy-2-naphthoate polyprenyltransferase, EC 2.5.1.74
   CO2 + NADH + Diphosphate + 2-Demethylmenaquinone 7 => all-trans-Heptaprenyl diphosphate + NAD+ + 1,4-Dihydroxy-2-naphthoate  (cytosol)

7. 1,4-dihydroxy-2-naphthoate octaprenyltransferase, EC 2.5.1.74
   H+ + 1,4-Dihydroxy-2-naphthoate + all-trans-Octaprenyl diphosphate => 2-Demethylmenaquinol 8 + CO2 + Diphosphate  (cytosol)

8. S-adenosylmethione:2-demthylmenaquinole methyltransferase (menaquinone 8), EC 2.1.1.163
   2-Demethylmenaquinol 8 + S-Adenosyl-L-methionine => S-Adenosyl-L-homocysteine + H+ + Menaquinol 8  (cytosol)

9. S-adenosylmethione:2-demthylmenaquinone methyltransferase (menaquinone 7), reversed, EC 2.1.1.163
   S-Adenosyl-L-homocysteine + H+ + Menaquinone 7 => S-Adenosyl-L-methionine + 2-Demethylmenaquinone 7  (cytosol)

10. 3-Dimethylubiquinonol 3-methyltransferase, EC 2.1.1.64
   S-Adenosyl-L-methionine + 2-Octaprenyl-3-methyl-5-hydroxy-6-methoxy-1,4-benzoquinol => S-Adenosyl-L-homocysteine + H+ + Ubiquinol-8  (cytosol)

11. 2-octaprenyl-6-hydroxyphenol methylase, EC 2.1.1.222, 2.1.1.64
   S-Adenosyl-L-methionine + 2-Octaprenyl-6-hydroxyphenol => S-Adenosyl-L-homocysteine + H+ + 2-Octaprenyl-6-methoxyphenol  (cytosol)
   Genes: 575584.3.3259_11.peg or 575584.3.3259_11.peg

12. 2-octaprenyl-6-methoxyphenol hydroxylase, EC 1.14.13.-
   O2 + 2-Octaprenyl-6-methoxyphenol => H2O + 2-Octaprenyl-6-methoxy-1,4-benzoquinone  (cytosol)
   Genes: 575584.3.2882.peg

13. 2-octaprenyl-6-methoxyphenol hydroxylase (anaerobic), EC 1.14.13.-
   2 ATP + 3 H2O + NAD+ + 2-Octaprenyl-6-methoxyphenol => 2 ADP + 3 H+ + NADH + 2 phosphate + 2-Octaprenyl-6-methoxy-1,4-benzoquinol  (cytosol)

14. 2-Octaprenyl-6-methoxy-benzoquinol methylase, EC 2.1.1.201
   S-Adenosyl-L-methionine + 2-Octaprenyl-6-methoxy-1,4-benzoquinol => S-Adenosyl-L-homocysteine + H+ + 2-Octaprenyl-3-methyl-6-methoxy- 1,4-benzoquinol  (cytosol)

15. 2-Octaprenyl-3-methyl-6-methoxy-1,4-benzoquinol hydroxylase (anaerobic), EC 1.14.13.-
   2 ATP + 3 H2O + NAD+ + 2-Octaprenyl-3-methyl-6-methoxy- 1,4-benzoquinol => 2 ADP + 3 H+ + NADH + 2 phosphate + 2-Octaprenyl-3-methyl-5-hydroxy-6-methoxy-1,4-benzoquinol  (cytosol)

16. 2-Octaprenyl-3-methyl-6-methoxy-1,4-benzoquinol hydroxylase
   0.5 O2 + 2-Octaprenyl-3-methyl-6-methoxy- 1,4-benzoquinol => 2-Octaprenyl-3-methyl-5-hydroxy-6-methoxy-1,4-benzoquinol  (cytosol)
   Genes: 1006003.3.peg.1952 or 1006003.3.peg.75

17. 2-octaprenyl-6-methoxyphenol hydroxylase
   0.5 O2 + 2-Octaprenyl-6-methoxyphenol => 2-Octaprenyl-6-methoxy-1,4-benzoquinol  (cytosol)
   Genes: 1006003.3.peg.1951

18. Aminodeoxyfutalosine synthase
   S-Adenosyl-L-methionine + H2O + 3-[(1-Carboxyvinyl)oxy]benzoate => Bicarbonate + L-methionine + 6-Amino-6-deoxyfutalosine  (cytosol)
   Genes: 1120974.3.672.peg

19. Aminodeoxyfutalosine nucleosidase
   H2O + 6-Amino-6-deoxyfutalosine => Adenine + H+ + Dehypoxanthine futalosinate  (cytosol)

20. Dehypoxanthine futalosine:S-adenosyl-L-methionine oxidoreductase (cyclizing)
   S-Adenosyl-L-methionine + Dehypoxanthine futalosinate => 5-Deoxyadenosine + H+ + L-methionine + Cyclic dehypoxanthine futalosine  (cytosol)
   Genes: 1120974.3.3055.peg

21. 1,4-dihydroxy-6-naphthoate synthase (predicted reaction)
   Cyclic dehypoxanthine futalosine => D-Glyceraldehyde + 1,4-dihydroxy-6-naphthoate  (cytosol)
   Genes: 1120974.3.1716.peg

22. 1,4-dihydroxy-6-naphthoate octaprenyltransferase (predicted reaction)
   H+ + all-trans-Octaprenyl diphosphate + 1,4-dihydroxy-6-naphthoate => 2-Demethylmenaquinol 8 + CO2 + Diphosphate  (cytosol)
   Genes: 1120974.3.1884.peg or 1120974.3.2521.peg

23. Aminodeoxyfutalosine deaminase
   H2O + 6-Amino-6-deoxyfutalosine => Ammonium + Futalosinate  (cytosol)
   Genes: 266264.4.1295.peg

24. Futalosine hydrolase
   H2O + Futalosinate => Hypoxanthine + Dehypoxanthine futalosinate  (cytosol)
   Genes: 266264.4.1295.peg

25. S-adenosylmethione:2-demthylmenaquinone methyltransferase (menaquinone 8)
   2-Demethylmenaquinone 8 + S-Adenosyl-L-methionine => S-Adenosyl-L-homocysteine + H+ + Menaquinone 8  (cytosol)
   Genes: T370_RS0114060

26. 1,4-dihydroxy-2-naphthoate octaprenyltransferase (EC 2.5.1.74)
   1,4-Dihydroxy-2-naphthoate + Phytyl diphosphate <=> CO2 + H+ + Diphosphate + Demethylphylloquinone  (cytosol)
   Genes: g.210980.CDS.1054

27. 1,4-dihydroxy-2-naphthoate octaprenyltransferase
   1,4-Dihydroxy-2-naphthoate + all-trans-Octaprenyl diphosphate => 2-Demethylmenaquinone 8 + CO2 + H+ + Diphosphate  (cytosol)
   Genes: 349741.6.1697.peg

28. naphthoate synthase (reversible)
   O-Succinylbenzoyl-CoA <=> CoA + 1,4-Dihydroxy-2-naphthoate  (cytosol)

29. 2 succinyl 6 hydroxy 2 4 cyclohexadiene 1 carboxylate synthase, EC 4.2.99.20, 2.2.1.9
   2-Oxoglutarate + H+ + Isochorismate <=> CO2 + Pyruvate + 2-Succinyl-6-hydroxy-2,4-cyclohexadiene-1-carboxylate  (cytosol)

30. O-succinylbenzoate-CoA synthase, EC 4.2.1.-
   2-Succinyl-6-hydroxy-2,4-cyclohexadiene-1-carboxylate => H2O + o-Succinylbenzoate  (cytosol)

31. o-succinylbenzoate-CoA ligase, EC 6.2.1.26
   ATP + CoA + o-Succinylbenzoate => AMP + Diphosphate + O-Succinylbenzoyl-CoA  (cytosol)

32. naphthoate synthase, EC 4.1.3.36
   O-Succinylbenzoyl-CoA => CoA + 1,4-Dihydroxy-2-naphthoate  (cytosol)

33. 1,4-dihydroxy-2-naphthoyl-CoA synthase
   H+ + O-Succinylbenzoyl-CoA => H2O + 1,4-Dihydroxy-2-naphthoyl-CoA  (cytosol)
   Genes: WP_004639177.1 or HMPREF0015_RS08585

34. 1,4-dihydroxy-2-naphthoyl-CoA hydrolase
   H2O + 1,4-Dihydroxy-2-naphthoyl-CoA => CoA + H+ + 1,4-Dihydroxy-2-naphthoate  (cytosol)

35. 4-hydroxybenzoate:pyruvate ligase, reversible
   4-hydroxybenzoate + Pyruvate <=> chorismate  (cytosol)

36. Chorismate pyruvate lyase, EC 4.1.3.40
   chorismate => 4-hydroxybenzoate + Pyruvate  (cytosol)
   Genes: 575584.3.2097_1.peg

37. Hydroxybenzoate octaprenyltransferase, EC 2.5.1.39
   4-hydroxybenzoate + all-trans-Octaprenyl diphosphate => Diphosphate + 3-Octaprenyl-4-hydroxybenzoate  (cytosol)
   Genes: 575584.3.2098_4.peg

38. Octaprenyl-hydroxybenzoate decarboxylase, EC 4.1.1.-
   H+ + 3-Octaprenyl-4-hydroxybenzoate => CO2 + 2-Octaprenylphenol  (cytosol)
   Genes: 575584.3.1849_7.peg

39. R04987, EC 1.14.13.-
   H+ + NADPH + O2 + 2-Octaprenylphenol => H2O + NADP+ + 2-Octaprenyl-6-hydroxyphenol  (cytosol)
   Genes: 575584.3.2883.peg

40. 2-Octaprenylphenol hydroxylase (anaerobic)
   2 ATP + 3 H2O + NAD+ + 2-Octaprenylphenol => 2 ADP + 3 H+ + NADH + 2 phosphate + 2-Octaprenyl-6-hydroxyphenol  (cytosol)

41. 2-Octaprenylphenol hydroxylase
   0.5 O2 + 2-Octaprenylphenol => 2-Octaprenyl-6-hydroxyphenol  (cytosol)
   Genes: 1006003.3.peg.4049

42. 4 hydroxybenzoate NADH oxygen oxidoreductase 1 hydroxylating decarboxylating
   4-hydroxybenzoate + 2 H+ + NADH + O2 => CO2 + H2O + NAD+ + Hydroquinone  (cytosol)

43. isochorismate synthase, EC 5.4.99.6
   chorismate <=> Isochorismate  (cytosol)
   Genes: DJ41_RS15075

44. 2-succinyl-5-enolpyruvyl-6-hydroxy-3-cyclohexene-1-carboxylic-acid synthase, EC 2.2.1.9
   2-Oxoglutarate + H+ + Isochorismate => CO2 + 2-Succinyl-5-enolpyruvyl-6-hydroxy-3-cyclohexene-1-carboxylate  (cytosol)
   Genes: g.210980.CDS.2029

45. 2-succinyl-6-hydroxy-2,4-cyclohexadiene-1-carboxylate synthase, EC 4.2.99.20
   2-Succinyl-5-enolpyruvyl-6-hydroxy-3-cyclohexene-1-carboxylate => Pyruvate + 2-Succinyl-6-hydroxy-2,4-cyclohexadiene-1-carboxylate  (cytosol)

46. 2-succinyl-6-hydroxy-2,4-cyclohexadiene-1-carboxylate synthase, EC 4.2.99.20
   Succinic semialdehyde + Isochorismate => Pyruvate + 2-Succinyl-6-hydroxy-2,4-cyclohexadiene-1-carboxylate  (cytosol)

47. Chorismate dehydratase
   chorismate => H2O + 3-[(1-Carboxyvinyl)oxy]benzoate  (cytosol)
   Genes: 1120974.3.2081.peg

48. Isochorismate Synthase
   chorismate => Isochorismate  (cytosol)

Subsystem: Ubiquinone and other terpenoid-quinone biosynthesis